One subsystem of AGORA2 Helicobacter pylori Sat464, a genome-scale metabolic model of Helicobacter pylori Sat464, version 2.01: 24 reactions and 32 genes.
Reactions are grouped by the subsystem they have in other AGORA2 strains.

1. 1-Pyrroline-4-hydroxy-2-carboxylate aminohydrolase (decyclizing), EC 3.5.4.22
   1-Pyrroline-4-hydroxy-2-carboxylate + H2O + H+ <-> 2,5-Dioxopentanoate + Ammonium  (cytoplasm)
   Genes: HPSAT_RS07075

2. 5-deoxyadenosine nuclosidase
   5-Deoxyadenosine + H2O -> 5-deoxyribose + Adenine  (cytoplasm)

3. N-acetylornithine carbamoyltransferase, EC 2.1.3.9
   N(2)-acetyl-L-ornithine + Carbamoyl phosphate -> N-Acetyl-L-citrulline + phosphate  (cytoplasm)
   Genes: HPSAT_RS01755 or WP_001239867.1

4. Adenosylmethionine Decarboxylase, EC 4.1.1.50
   S-Adenosyl-L-methionine + H+ -> S-Adenosylmethioninamine + CO2  (cytoplasm)

5. amidase, EC 3.5.1.4
   4-Guanidinobutanamide + H2O -> 4-Guanidinobutanoate + Ammonium  (cytoplasm)
   Genes: HPSAT_RS01425

6. L-Arginine:glycine amidinotransferase
   4-Aminobutanoate + L-arginine <-> 4-Guanidinobutanoate + Ornithine  (cytoplasm)
   Genes: HPSAT_RS07020 or WP_001155051.1

7. ornithine transaminase, EC 2.6.1.13
   2-Oxoglutarate + Ornithine -> L-Glutamate 5-semialdehyde + L-glutamate  (cytoplasm)

8. amidase, EC 3.5.1.4
   H2O + 2-Phenylacetamide -> Ammonium + phenylacetate  (cytoplasm)
   Genes: HPSAT_RS01425

9. amidase, EC 3.5.1.4
   Acetamide + H2O -> Acetate + Ammonium  (cytoplasm)
   Genes: HPSAT_RS01425

10. amidase, EC 3.5.1.4
   Acrylamide + H2O -> acrylate + Ammonium  (cytoplasm)
   Genes: HPSAT_RS01425

11. arginine decarboxylase, EC 4.1.1.19
   L-arginine + H+ -> agmatinium(2+) + CO2  (cytoplasm)
   Genes: HPSAT_RS04775 or WP_001158604.1

12. Agmantine deiminase, EC 3.5.3.12
   agmatinium(2+) + H2O -> N-Carbamoylputrescine + Ammonium  (cytoplasm)
   Genes: WP_000827237.1 or HPSAT_RS00235

13. Creatinine iminohydrolase
   creatinine + H2O + H+ <-> N-Methylhydantoin + Ammonium  (cytoplasm)
   Genes: HPSAT_RS02710 or HPSAT_RS02700 or WP_000825039.1

14. L-Erythro-4-Hydroxyglutamate:2-Oxoglutarate Aminotransferase, EC 2.6.1.1
   2-Oxoglutarate + erythro-4-hydroxy-L-glutamate(1-) -> 4-hydroxy-2-oxoglutarate(2-) + L-glutamate  (cytoplasm)
   Genes: WP_001147044.1 or HPSAT_RS03350

15. 2-dehydro-3-deoxy-phosphogluconate aldolase, EC 4.1.2.14
   4-hydroxy-2-oxoglutarate(2-) <-> glyoxylate + Pyruvate  (cytoplasm)
   Genes: (HPSAT_RS05120 and HPSAT_RS05120) or HPSAT_RS05120

16. gamma-glutamyl-gamma aminobutyric acid dehydrogenase, EC 1.2.1.-
   gamma-glutamyl-gamma-butyraldehyde + H2O + NADP+ <-> gamma-glutamyl-gamma aminobutyric acid + 2 H+ + NADPH  (cytoplasm)
   Genes: WP_000860920.1 or HPSAT_RS05570

17. Gamma-glutamyl-gamma aminobutyric acid dehydrogenase, NAD, EC 1.2.1.-
   gamma-glutamyl-gamma-butyraldehyde + H2O + NAD+ <-> gamma-glutamyl-gamma aminobutyric acid + 2 H+ + NADH  (cytoplasm)
   Genes: HPSAT_RS05570 or WP_000860920.1

18. Glutathionylspermidine synthetase, EC 6.3.1.8
   ATP + Reduced glutathione + Spermidine -> ADP + Glutathionylspermidine + H+ + phosphate  (cytoplasm)
   Genes: WP_001197181.1

19. methylthioadenosine nucleosidase, EC 3.2.2.16
   5-Methylthioadenosine + H2O -> 5-Methylthio-D-ribose + Adenine  (cytoplasm)

20. L-ProlineNADP+ 5-oxidoreductase, EC 1.5.1.2
   NADP+ + L-proline <-> 1-Pyrroline-5-carboxylate + 2 H+ + NADPH  (cytoplasm)
   Genes: HPSAT_RS05420 or WP_000404482.1

21. L-ProlineNAD+ 5-Oxidoreductase, EC 1.5.1.2, 1.5.99.8
   NAD+ + L-proline -> 1-Pyrroline-5-carboxylate + 2 H+ + NADH  (cytoplasm)
   Genes: HPSAT_RS05420 or WP_000404482.1

22. Proline Dehydrogenase, EC 1.5.-.-, 1.5.99.8
   FAD + L-proline -> 1-Pyrroline-5-carboxylate + FADH2 + H+  (cytoplasm)
   Genes: HPSAT_RS00265

23. Proline dehydrogenase (trans-4-Hydroxy-L-proline), EC 1.5.99.8
   trans-4-hydroxy-L-proline + FAD <-> L-1-Pyrroline-3-hydroxy-5-carboxylate + FADH2 + H+  (cytoplasm)
   Genes: HPSAT_RS00265

24. urease, EC 3.5.1.5
   H2O + 2 H+ + Urea -> CO2 + 2 Ammonium  (cytoplasm)
   Genes: (HPSAT_RS00325 and HPSAT_RS00330 and HPSAT_RS00330) or ((ureG or HPSAT_RS00300) and (HPSAT_RS00305 or WP_000843195.1) and HPSAT_RS00295 and (WP_000583038.1 or HPSAT_RS00310)) or HPSAT_RS02945

Subsystem: Arginine and proline metabolism